De Novo Triacylglycerol Biosynthesis TG(20:0/22:1(13Z)/22:2(13Z,16Z)) (SMP0076300, PW077316)

Organism: Bos taurus
Category: Metabolite Pathway / Metabolic
Propagated by homology from SMP0019171

Summary
A triglyceride (TG, triacylglycerol, TAG, or triacylglyceride) is an ester derived from glycerol and three fatty acids. Triglycerides are the main constituents of body fat in humans and other animals, as well as vegetable fat. They are also present in the blood to enable the bidirectional transference of adipose fat and blood glucose from the liver, and are a major component of human skin oils (Wikipedia). De novo biosynthesis of triglycerides is also known as the phosphatidic acid pathway, and it is mainly associated with the liver and adipose tissue. All membrane-localized enzymes are coloured dark green in the image. First, dihydroxyacetone phosphate (or glycerone phosphate) from glycolysis is used by the cytosolic enzyme glycerol-3-phosphate dehydrogenase [NAD(+)] to synthesize sn-glycerol 3-phosphate. Second, the mitochondrial outer membrane enzyme glycerol-3-phosphate acyltransferase esterifies an acyl-group to the sn-1 position of sn-glycerol 3-phosphate to form 1-acyl-sn-glycerol 3-phosphate (lysophosphatidic acid or LPA). The next three steps are localized to the endoplasmic reticulum membrane. The enzyme 1-acyl-sn-glycerol-3-phosphate acyltransferase converts LPA into phosphatidic acid (1,2-diacyl-sn-glycerol 3-phosphate) by esterifying an acyl-group to the sn-2 position of the glycerol backbone. Next, magnesium-dependent phosphatidate phosphatase catalyzes the conversion of phosphatidic acid into diacylglycerol. Last, the enzyme diacylglycerol O-acyltransferase synthesizes triacylglycerol from diacylglycerol and a fatty acyl-CoA.

Proteins
Glycerol-3-phosphate dehydrogenase [NAD(+)], cytoplasmic (GPD1, Q5EA88); Dihydroxyacetone phosphate acyltransferase (GNPAT, A4IF87); Lipin 1 (LPIN1, E1BPE8); Diacylglycerol O-acyltransferase 1 (DGAT1, Q8MK44); 1-acyl-sn-glycerol-3-phosphate acyltransferase alpha (AGPAT1, Q95JH2)

Metabolites
Coenzyme A; DG(20:0/22:1(13Z)/0:0); Dihydroxyacetone phosphate; Docosadienoyl-CoA; Eicosanoyl-CoA; Erucoyl-CoA; Glycerol 3-phosphate; Hydrogen Ion; LPA(20:0/0:0); NAD; NADH; PA(20:0/22:1(13Z)); Phosphate; TG(20:0/22:1(13Z)/22:2(13Z,16Z)); Water

Reactions and transport
1. NADH + Dihydroxyacetone phosphate + Hydrogen Ion => NAD + Glycerol 3-phosphate; catalysed by Glycerol-3-phosphate dehydrogenase [NAD(+)], cytoplasmic (GPD1)
2. Eicosanoyl-CoA + Glycerol 3-phosphate => Coenzyme A + LPA(20:0/0:0); catalysed by Dihydroxyacetone phosphate acyltransferase (GNPAT)
3. Transport: LPA(20:0/0:0) [Mitochondrial Outer Membrane] => LPA(20:0/0:0) [Endoplasmic Reticulum Membrane]
4. LPA(20:0/0:0) + Erucoyl-CoA => Coenzyme A + PA(20:0/22:1(13Z)); catalysed by 1-acyl-sn-glycerol-3-phosphate acyltransferase alpha (AGPAT1)
5. Water + PA(20:0/22:1(13Z)) => DG(20:0/22:1(13Z)/0:0) + Phosphate; catalysed by Lipin 1 (LPIN1)
6. DG(20:0/22:1(13Z)/0:0) + Docosadienoyl-CoA => Coenzyme A + TG(20:0/22:1(13Z)/22:2(13Z,16Z)); catalysed by Diacylglycerol O-acyltransferase 1 (DGAT1)

Linked pathways
Glycolysis via Dihydroxyacetone phosphate

References
PMID 8944226, PMID 16305752, PMID 11860120, PMID 19393038, PMID 11827942, PMID 12077321